Cardiolipin Biosynthesis CL(14:0/18:4(6Z,9Z,12Z,15Z)/20:2(11Z,14Z)/16:0) (PW277575)

Organism: Mus musculus
Category: Metabolic
Propagated by homology from PW203075

Reactions among these elements:
1. Dihydroxyacetone phosphate + NADH => Glycerol 3-phosphate + NAD; enzyme: Glycerol-3-phosphate dehydrogenase [NAD(+)], cytoplasmic (Gpd1)
2. Tetradecanoyl-CoA  + Glycerol 3-phosphate => Coenzyme A + LysoPA(14:0/0:0); enzyme: Glycerol-3-phosphate acyltransferase (Gpam), glycerol-3-phosphate acyltransferase
3. LysoPA(14:0/0:0) + Stearidonoyl-CoA => Coenzyme A + PA(14:0/18:4(6Z,9Z,12Z,15Z)); enzyme: 1-Acyl-sn-glycerol-3-phosphate acyltransferase epsilon

Proteins:
Glycerol-3-phosphate dehydrogenase [NAD(+)], cytoplasmic (Gpd1, P13707); Glycerol-3-phosphate dehydrogenase [NAD(+)], cytoplasmic (Gpd1, Q5DTS5); 1-Acyl-sn-glycerol-3-phosphate acyltransferase epsilon (Agpat5, Q9D1E8); 1-acyl-sn-glycerol-3-phosphate acyltransferase epsilon (Agpat5, Q8CGN6); Phosphatidate cytidylyltransferase 2 (Cds2, Q99L43); Phosphatidate cytidylyltransferase 2 (Cds2, Q6NSU1); CDP-diacylglycerol--glycerol-3-phosphate 3-phosphatidyltransferase, mitochondrial (Pgs1, Q8BHF7); CDP-diacylglycerol--glycerol-3-phosphate 3-phosphatidyltransferase, mitochondrial (Pgs1, Q8R4R7); Phosphatidylglycerophosphatase and protein-tyrosine phosphatase 1 (Ptpmt1, Q66GT5); Phosphatidylglycerophosphatase and protein-tyrosine phosphatase 1 (Ptpmt1, Q9D622); Glycerol-3-phosphate acyltransferase; Cardiolipin synthase

Genes in the diagram:
Gpam, Crls1

Metabolites:
Coenzyme A; Cytidine monophosphate; Cytidine triphosphate; Dihydroxyacetone phosphate; Glycerol 3-phosphate; Hydrogen Ion; LysoPA(14:0/0:0); NAD; NADH; PA(14:0/18:4(6Z,9Z,12Z,15Z)); PG(16:0/16:0); Phosphate; Pyrophosphate; Stearidonoyl-CoA; Tetradecanoyl-CoA ; Water

Description:
Cardiolipin (CL) is an important component of the inner mitochondrial membrane where it constitutes about 20% of the total lipid composition. It is essential for the optimal function of numerous enzymes that are involved in mitochondrial energy metabolism (Wikipedia). Cardiolipin biosynthesis occurs mainly in the mitochondria, but there also exists an alternative synthesis route for CDP-diacylglycerol that takes place in the endoplasmic reticulum. This second route may supplement this pathway. All membrane-localized enzymes are coloured dark green in the image. First, dihydroxyacetone phosphate (or glycerone phosphate) from glycolysis is used by the cytosolic enzyme glycerol-3-phosphate dehydrogenase [NAD(+)] to synthesize sn-glycerol 3-phosphate. Second, the mitochondrial outer membrane enzyme glycerol-3-phosphate acyltransferase esterifies an acyl-group to the sn-1 position of sn-glycerol 3-phosphate to form 1-acyl-sn-glycerol 3-phosphate (lysophosphatidic acid or LPA). Third, the enzyme 1-acyl-sn-glycerol-3-phosphate acyltransferase converts LPA into phosphatidic acid (PA or 1,2-diacyl-sn-glycerol 3-phosphate) by esterifying an acyl-group to the sn-2 position of the glycerol backbone. PA is then transferred to the inner mitochondrial membrane to continue cardiolipin synthesis. Fourth, magnesium-dependent phosphatidate cytidylyltransferase catalyzes the conversion of PA into CDP-diacylglycerol. Fifth, CDP-diacylglycerol--glycerol-3-phosphate 3-phosphatidyltransferase synthesizes phosphatidylglycerophosphate (PGP). Sixth, phosphatidylglycerophosphatase and protein-tyrosine phosphatase dephosphorylates PGP to form phosphatidylglycerol (PG). Last, cardiolipin synthase catalyzes the synthesis of cardiolipin by transferring a phosphatidyl group from a second CDP-diacylglycerol to PG. It requires a divalent metal cation cofactor.